A KEGG organism pathway
Organism: Methanosarcina siciliae HI350 (Prokaryotes > Archaea > Methanobacteriota > Methanosarcina) (part 1 of 2)
Genes are placed on KEGG's reference pathway by orthology. The organism may not use every step.

Reaction sequence 1
Step 1: 2-Oxoglutarate + Acetyl-CoA <=> (R)-2-Hydroxybutane-1,2,4-tricarboxylate. Acetyl-CoA + H2O + 2-Oxoglutarate <=> (R)-2-Hydroxybutane-1,2,4-tricarboxylate + CoA (R00271, EC 2.3.3.14). Catalysed by methanogen homocitrate synthase: MSSIH_2157.
Step 2: (R)-2-Hydroxybutane-1,2,4-tricarboxylate <=> (Z)-But-1-ene-1,2,4-tricarboxylate. (R)-2-Hydroxybutane-1,2,4-tricarboxylate <=> (Z)-But-1-ene-1,2,4-tricarboxylate + H2O (R03444, EC 4.2.1.114). Catalysed by methanogen homoaconitase large subunit: MSSIH_2594; methanogen homoaconitase small subunit: MSSIH_2894, MSSIH_3101.
Step 3: (Z)-But-1-ene-1,2,4-tricarboxylate <=> Homoisocitrate. Homoisocitrate <=> (Z)-But-1-ene-1,2,4-tricarboxylate + H2O (R04371, EC 4.2.1.114). Catalysed by methanogen homoaconitase large subunit: MSSIH_2594; methanogen homoaconitase small subunit: MSSIH_2894, MSSIH_3101.
Alternative to steps 2-3: (R)-2-Hydroxybutane-1,2,4-tricarboxylate <=> Homoisocitrate (R09720, EC 4.2.1.114). Catalysed by methanogen homoaconitase large subunit: MSSIH_2594; methanogen homoaconitase small subunit: MSSIH_2894, MSSIH_3101.
Step 4: Homoisocitrate <=> 2-Oxoadipate. Homoisocitrate + NAD+ <=> 2-Oxoadipate + CO2 + NADH + H+ (R01934, EC 1.1.1.87). Catalysed by methanogen homoisocitrate dehydrogenase: MSSIH_3098.
Step 5: 2-Oxoadipate + Acetyl-CoA <=> (R)-(Homo)2-citrate. 2-Oxoadipate + Acetyl-CoA + H2O <=> (R)-(Homo)2-citrate + CoA (R08331, EC 2.3.3.-). Catalysed by methanogen homocitrate synthase: MSSIH_2157.
Step 6: (R)-(Homo)2-citrate <=> cis-(Homo)2-aconitate. (R)-(Homo)2-citrate <=> cis-(Homo)2-aconitate + H2O (R10392, EC 4.2.1.114). Catalysed by methanogen homoaconitase large subunit: MSSIH_2594; methanogen homoaconitase small subunit: MSSIH_2894, MSSIH_3101.
Step 7: cis-(Homo)2-aconitate <=> (-)-threo-Iso(homo)2-citrate. cis-(Homo)2-aconitate + H2O <=> (-)-threo-Iso(homo)2-citrate (R10393, EC 4.2.1.114). Catalysed by methanogen homoaconitase large subunit: MSSIH_2594; methanogen homoaconitase small subunit: MSSIH_2894, MSSIH_3101.
Alternative to steps 6-7: (R)-(Homo)2-citrate <=> (-)-threo-Iso(homo)2-citrate (R10391, EC 4.2.1.114). Catalysed by methanogen homoaconitase large subunit: MSSIH_2594; methanogen homoaconitase small subunit: MSSIH_2894, MSSIH_3101.
Step 8: (-)-threo-Iso(homo)2-citrate <=> 2-Oxopimelate. (-)-threo-Iso(homo)2-citrate + NAD+ <=> 2-Oxopimelate + CO2 + NADH + H+ (R08214, EC 1.1.1.-). Catalysed by methanogen homoisocitrate dehydrogenase: MSSIH_3098.
Step 9: 2-Oxopimelate + Acetyl-CoA <=> (R)-(Homo)3-citrate. 2-Oxopimelate + Acetyl-CoA + H2O <=> (R)-(Homo)3-citrate + CoA (R08332, EC 2.3.3.-). Catalysed by methanogen homocitrate synthase: MSSIH_2157.
Step 10: (R)-(Homo)3-citrate <=> cis-(Homo)3-aconitate. (R)-(Homo)3-citrate <=> cis-(Homo)3-aconitate + H2O (R10395, EC 4.2.1.114). Catalysed by methanogen homoaconitase large subunit: MSSIH_2594; methanogen homoaconitase small subunit: MSSIH_2894, MSSIH_3101.
Step 11: cis-(Homo)3-aconitate <=> (-)-threo-Iso(homo)3-citrate. cis-(Homo)3-aconitate + H2O <=> (-)-threo-Iso(homo)3-citrate (R10396, EC 4.2.1.114). Catalysed by methanogen homoaconitase large subunit: MSSIH_2594; methanogen homoaconitase small subunit: MSSIH_2894, MSSIH_3101.
Alternative to steps 10-11: (R)-(Homo)3-citrate <=> (-)-threo-Iso(homo)3-citrate (R10394, EC 4.2.1.114). Catalysed by methanogen homoaconitase large subunit: MSSIH_2594; methanogen homoaconitase small subunit: MSSIH_2894, MSSIH_3101.
Step 12: (-)-threo-Iso(homo)3-citrate <=> 2-Oxosuberate. (-)-threo-Iso(homo)3-citrate + NAD+ <=> 2-Oxosuberate + CO2 + NADH + H+ (R08215, EC 1.1.1.-). Catalysed by methanogen homoisocitrate dehydrogenase: MSSIH_3098.

Reaction sequence 2
Step 1: CO2 <=> Formylmethanofuran. Formylmethanofuran + 2 Oxidized ferredoxin + H2O <=> Methanofuran + 2 Reduced ferredoxin + CO2 + 2 H+ (R03015, EC 1.2.7.12). Catalysed by formylmethanofuran dehydrogenase subunit A: MSSIH_0256, MSSIH_0713, MSSIH_3427; formylmethanofuran dehydrogenase subunit B: MSSIH_0259, MSSIH_0714, MSSIH_0957, MSSIH_2523, MSSIH_3424; formylmethanofuran dehydrogenase subunit C: MSSIH_0257, MSSIH_0712, MSSIH_3426; formylmethanofuran dehydrogenase subunit D: MSSIH_0258, MSSIH_0715, MSSIH_2524, MSSIH_3425; 4Fe-4S ferredoxin: MSSIH_0255, MSSIH_2513, MSSIH_3428; 4Fe-4S ferredoxin: MSSIH_0558, MSSIH_2522; formylmethanofuran dehydrogenase subunit E: MSSIH_0044, MSSIH_0254, MSSIH_0310.
Step 2: Formylmethanofuran <=> 5-Formyl-5,6,7,8-tetrahydromethanopterin. Formylmethanofuran + 5,6,7,8-Tetrahydromethanopterin <=> Methanofuran + 5-Formyl-5,6,7,8-tetrahydromethanopterin (R03390, EC 2.3.1.101). Catalysed by formylmethanofuran--tetrahydromethanopterin N-formyltransferase: MSSIH_3834.
Step 3: 5-Formyl-5,6,7,8-tetrahydromethanopterin <=> 5,10-Methenyltetrahydromethanopterin. 5,10-Methenyltetrahydromethanopterin + H2O <=> 5-Formyl-5,6,7,8-tetrahydromethanopterin + H+ (R03464, EC 3.5.4.27). Catalysed by methenyltetrahydromethanopterin cyclohydrolase: MSSIH_1132.
Step 4: 5,10-Methenyltetrahydromethanopterin <=> 5,10-Methylenetetrahydromethanopterin. 5,10-Methylenetetrahydromethanopterin + Coenzyme F420 + H+ <=> 5,10-Methenyltetrahydromethanopterin + Reduced coenzyme F420 (R04456, EC 1.5.98.1). Catalysed by methylenetetrahydromethanopterin dehydrogenase: MSSIH_3647.
Step 5: 5,10-Methylenetetrahydromethanopterin <=> 5-Methyl-5,6,7,8-tetrahydromethanopterin. 5,10-Methylenetetrahydromethanopterin + Reduced coenzyme F420 <=> 5-Methyl-5,6,7,8-tetrahydromethanopterin + Coenzyme F420 (R04464, EC 1.5.98.2). Catalysed by 5,10-methylenetetrahydromethanopterin reductase: MSSIH_3084.
Step 6: 5-Methyl-5,6,7,8-tetrahydromethanopterin + Coenzyme M => 2-(Methylthio)ethanesulfonate. 5-Methyl-5,6,7,8-tetrahydromethanopterin + Coenzyme M + 2 Sodium cation(side 1) <=> 5,6,7,8-Tetrahydromethanopterin + 2-(Methylthio)ethanesulfonate + 2 Sodium cation(side 2) (R04347, EC 7.2.1.4). Catalysed by tetrahydromethanopterin S-methyltransferase subunit A: MSSIH_0220, MSSIH_2234; tetrahydromethanopterin S-methyltransferase subunit B: MSSIH_0221; tetrahydromethanopterin S-methyltransferase subunit C: MSSIH_0222; tetrahydromethanopterin S-methyltransferase subunit D: MSSIH_0223; tetrahydromethanopterin S-methyltransferase subunit E: MSSIH_0224; tetrahydromethanopterin S-methyltransferase subunit F: MSSIH_0219; tetrahydromethanopterin S-methyltransferase subunit G: MSSIH_0218; tetrahydromethanopterin S-methyltransferase subunit H: MSSIH_0217, MSSIH_2233.
Step 7: 2-(Methylthio)ethanesulfonate + Coenzyme B <=> Methane + Coenzyme M 7-mercaptoheptanoylthreonine-phosphate heterodisulfide. Coenzyme B + 2-(Methylthio)ethanesulfonate <=> Coenzyme M 7-mercaptoheptanoylthreonine-phosphate heterodisulfide + Methane (R04541, EC 2.8.4.1). Catalysed by methyl-coenzyme M reductase alpha subunit: MSSIH_3759; methyl-coenzyme M reductase beta subunit: MSSIH_3755; methyl-coenzyme M reductase gamma subunit: MSSIH_3758.
Step 8: Coenzyme M 7-mercaptoheptanoylthreonine-phosphate heterodisulfide <=> Coenzyme B + Coenzyme M. Coenzyme B + Coenzyme M + 2 Oxidized ferredoxin <=> Coenzyme M 7-mercaptoheptanoylthreonine-phosphate heterodisulfide + 2 Reduced ferredoxin + 2 H+ (R11931, EC 1.8.7.3). Catalysed by heterodisulfide reductase subunit A2: MSSIH_2514; heterodisulfide reductase subunit B2: MSSIH_3381; heterodisulfide reductase subunit C2: MSSIH_3382; heterodisulfide reductase subunit A1: MSSIH_2902; heterodisulfide reductase subunit B1: MSSIH_2904; heterodisulfide reductase subunit C1: MSSIH_2903. Alternatively: Coenzyme M 7-mercaptoheptanoylthreonine-phosphate heterodisulfide + Dihydromethanophenazine <=> Coenzyme B + Coenzyme M + Methanophenazine (R04540, EC 1.8.98.1). Catalysed by heterodisulfide reductase subunit D: MSSIH_0575; heterodisulfide reductase subunit E: MSSIH_0574. Alternatively: Coenzyme B + Coenzyme M + 2 Coenzyme F420 + 2 Reduced ferredoxin + 2 H+ <=> Coenzyme M 7-mercaptoheptanoylthreonine-phosphate heterodisulfide + 2 Reduced coenzyme F420 + 2 Oxidized ferredoxin (R11928, EC 1.8.98.4). Catalysed by heterodisulfide reductase subunit A2: MSSIH_2514; heterodisulfide reductase subunit B2: MSSIH_3381; heterodisulfide reductase subunit C2: MSSIH_3382. Alternatively: Coenzyme B + Coenzyme M + 2 Reduced ferredoxin + 2 H+ <=> Coenzyme M 7-mercaptoheptanoylthreonine-phosphate heterodisulfide + 2 Oxidized ferredoxin + 2 Hydrogen (R11943, EC 1.8.98.5). Catalysed by heterodisulfide reductase subunit A2: MSSIH_2514; heterodisulfide reductase subunit B2: MSSIH_3381; heterodisulfide reductase subunit C2: MSSIH_3382. Alternatively: Coenzyme B + Coenzyme M + 2 Reduced ferredoxin + 2 CO2 + 2 H+ <=> Coenzyme M 7-mercaptoheptanoylthreonine-phosphate heterodisulfide + 2 Oxidized ferredoxin + 2 Formate (R11944, EC 1.8.98.6). Catalysed by heterodisulfide reductase subunit A2: MSSIH_2514; heterodisulfide reductase subunit B2: MSSIH_3381; heterodisulfide reductase subunit C2: MSSIH_3382.

Reaction sequence 3
Step 1: Acetate <=> Acetyl phosphate. ATP + Acetate <=> ADP + Acetyl phosphate (R00315, EC 2.7.2.1). Catalysed by acetate kinase: MSSIH_1022.
Step 2: Acetyl phosphate <=> Acetyl-CoA. Acetyl-CoA + Orthophosphate <=> CoA + Acetyl phosphate (R00230, EC 2.3.1.8). Catalysed by phosphate acetyltransferase: MSSIH_1023.
Alternative to steps 1-2: Acetate <=> Acetyl-CoA. ATP + Acetate + CoA <=> AMP + Diphosphate + Acetyl-CoA (R00235, EC 6.2.1.1). Catalysed by acetyl-CoA synthetase: MSSIH_1390.
Step 3: Acetyl-CoA <=> 5-Methyl-5,6,7,8-tetrahydromethanopterin. Acetyl-CoA + 5,6,7,8-Tetrahydromethanopterin <=> CoA + 5-Methyl-5,6,7,8-tetrahydromethanopterin + CO (R09096). Catalysed by acetyl-CoA decarbonylase/synthase, CODH/ACS complex subunit beta: MSSIH_2984, MSSIH_3139; acetyl-CoA decarbonylase/synthase, CODH/ACS complex subunit delta: MSSIH_2987, MSSIH_3141; acetyl-CoA decarbonylase/synthase, CODH/ACS complex subunit gamma: MSSIH_2988, MSSIH_3142.
Step 4: 5-Methyl-5,6,7,8-tetrahydromethanopterin + Coenzyme M => 2-(Methylthio)ethanesulfonate. Reaction R04347 (MSSIH_0220, MSSIH_2234, MSSIH_0221, MSSIH_0222, MSSIH_0223, MSSIH_0224, MSSIH_0219, MSSIH_0218, MSSIH_0217, MSSIH_2233), as in step 6 of reaction sequence 2.
Step 5: 2-(Methylthio)ethanesulfonate + Coenzyme B <=> Methane + Coenzyme M 7-mercaptoheptanoylthreonine-phosphate heterodisulfide. Reaction R04541 (MSSIH_3759, MSSIH_3755, MSSIH_3758), as in step 7 of reaction sequence 2.
Step 6: Coenzyme M 7-mercaptoheptanoylthreonine-phosphate heterodisulfide <=> Coenzyme B + Coenzyme M. Reaction R11931 (MSSIH_2514, MSSIH_3381, MSSIH_3382, MSSIH_2902, MSSIH_2904, MSSIH_2903), as in step 8 of reaction sequence 2. Alternatively: Reaction R04540 (MSSIH_0575, MSSIH_0574), as in step 8 of reaction sequence 2. Alternatively: Reaction R11928 (MSSIH_2514, MSSIH_3381, MSSIH_3382), as in step 8 of reaction sequence 2. Alternatively: Reaction R11943 (MSSIH_2514, MSSIH_3381, MSSIH_3382), as in step 8 of reaction sequence 2. Alternatively: Reaction R11944 (MSSIH_2514, MSSIH_3381, MSSIH_3382), as in step 8 of reaction sequence 2.

Reaction sequence 4
Step 1: Methylamine <=> 2-(Methylthio)ethanesulfonate. Methylamine + Coenzyme M <=> Ammonia + 2-(Methylthio)ethanesulfonate (R09998, EC 2.1.1.247, 2.1.1.248). Catalysed by [methyl-Co(III) methylamine-specific corrinoid protein]:coenzyme M methyltransferase: MSSIH_0114; methylamine---corrinoid protein Co-methyltransferase: MSSIH_0112, MSSIH_1617; monomethylamine corrinoid protein: MSSIH_0113, MSSIH_1618.
Step 2: New starting compound: Dimethylamine <=> 2-(Methylthio)ethanesulfonate. Dimethylamine + Coenzyme M <=> 2-(Methylthio)ethanesulfonate + Methylamine (R09999, EC 2.1.1.247, 2.1.1.249). Catalysed by [methyl-Co(III) methylamine-specific corrinoid protein]:coenzyme M methyltransferase: MSSIH_0114; dimethylamine---corrinoid protein Co-methyltransferase: MSSIH_0432, MSSIH_1412, MSSIH_1979; dimethylamine corrinoid protein: MSSIH_0426, MSSIH_1411, MSSIH_1978.
Step 3: New starting compound: Trimethylamine <=> 2-(Methylthio)ethanesulfonate. Trimethylamine + Coenzyme M <=> 2-(Methylthio)ethanesulfonate + Dimethylamine (R09124, EC 2.1.1.247, 2.1.1.250). Catalysed by [methyl-Co(III) methylamine-specific corrinoid protein]:coenzyme M methyltransferase: MSSIH_0114; trimethylamine---corrinoid protein Co-methyltransferase: MSSIH_0427; trimethylamine corrinoid protein: MSSIH_0428, MSSIH_3438, MSSIH_3592.
Step 4: 2-(Methylthio)ethanesulfonate + Coenzyme B <=> Methane + Coenzyme M 7-mercaptoheptanoylthreonine-phosphate heterodisulfide. Reaction R04541 (MSSIH_3759, MSSIH_3755, MSSIH_3758), as in step 7 of reaction sequence 2.
Step 5: Coenzyme M 7-mercaptoheptanoylthreonine-phosphate heterodisulfide <=> Coenzyme B. Reaction R11931 (MSSIH_2514, MSSIH_3381, MSSIH_3382, MSSIH_2902, MSSIH_2904, MSSIH_2903), as in step 8 of reaction sequence 2. Alternatively: Reaction R04540 (MSSIH_0575, MSSIH_0574), as in step 8 of reaction sequence 2. Alternatively: Reaction R11928 (MSSIH_2514, MSSIH_3381, MSSIH_3382), as in step 8 of reaction sequence 2. Alternatively: Reaction R11943 (MSSIH_2514, MSSIH_3381, MSSIH_3382), as in step 8 of reaction sequence 2. Alternatively: Reaction R11944 (MSSIH_2514, MSSIH_3381, MSSIH_3382), as in step 8 of reaction sequence 2.

Reaction sequence 5
Step 1: 5-Amino-6-(1-D-ribitylamino)uracil <=> 5-Amino-5-(4-hydroxybenzyl)-6-(D-ribitylimino)-5,6-dihydrouracil. 5-Amino-6-(1-D-ribitylamino)uracil + L-Tyrosine + S-Adenosyl-L-methionine <=> 5-Amino-5-(4-hydroxybenzyl)-6-(D-ribitylimino)-5,6-dihydrouracil + Iminoglycine + L-Methionine + 5'-Deoxyadenosine (R12161, EC 2.5.1.147). Catalysed by 5-amino-6-(D-ribitylamino)uracil---L-tyrosine 4-hydroxyphenyl transferase: MSSIH_1498, MSSIH_1499.
Step 2: 5-Amino-5-(4-hydroxybenzyl)-6-(D-ribitylimino)-5,6-dihydrouracil <=> 7,8-Didemethyl-8-hydroxy-5-deazariboflavin. 5-Amino-5-(4-hydroxybenzyl)-6-(D-ribitylimino)-5,6-dihydrouracil + S-Adenosyl-L-methionine <=> 7,8-Didemethyl-8-hydroxy-5-deazariboflavin + Ammonia + L-Methionine + 5'-Deoxyadenosine (R12162, EC 4.3.1.32). Catalysed by 7,8-didemethyl-8-hydroxy-5-deazariboflavin synthase: MSSIH_1500.
Step 3: New starting compound: (2S)-2-Phospholactate <=> (2S)-Lactyl-2-diphospho-5'-guanosine. (2S)-2-Phospholactate + GTP <=> (2S)-Lactyl-2-diphospho-5'-guanosine + Diphosphate (R09397, EC 2.7.7.68). Catalysed by 2-phospho-L-lactate/phosphoenolpyruvate guanylyltransferase: MSSIH_1497.
Step 4: (2S)-Lactyl-2-diphospho-5'-guanosine + 7,8-Didemethyl-8-hydroxy-5-deazariboflavin <=> Coenzyme F420-0. 7,8-Didemethyl-8-hydroxy-5-deazariboflavin + (2S)-Lactyl-2-diphospho-5'-guanosine <=> Coenzyme F420-0 + GMP (R09398, EC 2.7.8.28). Catalysed by LPPG:FO 2-phospho-L-lactate transferase: MSSIH_0603.
Step 5: Coenzyme F420-0 <=> Coenzyme F420-1. Coenzyme F420-0 + GTP + L-Glutamate <=> Coenzyme F420-1 + GDP + Orthophosphate (R09399, EC 6.3.2.31). Catalysed by coenzyme F420-0:L-glutamate ligase / coenzyme F420-1:gamma-L-glutamate ligase: MSSIH_0103.
Step 6: Coenzyme F420-1 <=> Coenzyme F420. Coenzyme F420-1 + GTP + L-Glutamate <=> Coenzyme F420 + GDP + Orthophosphate (R09400, EC 6.3.2.34). Catalysed by coenzyme F420-0:L-glutamate ligase / coenzyme F420-1:gamma-L-glutamate ligase: MSSIH_0103.

Reaction sequence 6
Step 1: Sirohydrochlorin <=> Nickel-sirohydrochlorin. Sirohydrochlorin + Nickel(2+) <=> Nickel-sirohydrochlorin + 2 H+ (R11626, EC 4.99.1.11). Catalysed by sirohydrochlorin cobalto/nickelchelatase: MSSIH_1080, MSSIH_2811.
Step 2: Nickel-sirohydrochlorin <=> Nickel-sirohydrochlorin a,c-diamide. Nickel-sirohydrochlorin + 2 ATP + 2 L-Glutamine + 2 H2O <=> Nickel-sirohydrochlorin a,c-diamide + 2 ADP + 2 L-Glutamate + 2 Orthophosphate (R11627, EC 6.3.5.12). Catalysed by Ni-sirohydrochlorin a,c-diamide synthase: MSSIH_2815.
Step 3: Nickel-sirohydrochlorin a,c-diamide <=> 15,17(3)-Seco-F430-17(3)-acid. ATP + Nickel-sirohydrochlorin a,c-diamide + 3 Reduced acceptor + H2O <=> ADP + Orthophosphate + 15,17(3)-Seco-F430-17(3)-acid + 3 Acceptor (R11628, EC 6.3.3.7). Catalysed by Ni-sirohydrochlorin a,c-diamide reductive cyclase subunit CfbC: MSSIH_2814; Ni-sirohydrochlorin a,c-diamide reductive cyclase subunit CfbD: MSSIH_2813.
Step 4: 15,17(3)-Seco-F430-17(3)-acid <=> Coenzyme F430. 15,17(3)-Seco-F430-17(3)-acid + ATP <=> Coenzyme F430 + ADP + Orthophosphate (R11629, EC 6.4.1.9). Catalysed by coenzyme F430 synthetase: MSSIH_2812.

Reaction sequence 7
Step 1: CO2 <=> CO. CO + H2O + 2 Oxidized ferredoxin <=> CO2 + 2 Reduced ferredoxin + 2 H+ (R07157, EC 1.2.7.4). Catalysed by anaerobic carbon-monoxide dehydrogenase, CODH/ACS complex subunit alpha: MSSIH_2982, MSSIH_3137, MSSIH_3621; anaerobic carbon-monoxide dehydrogenase, CODH/ACS complex subunit epsilon: MSSIH_2983, MSSIH_3138; anaerobic carbon-monoxide dehydrogenase iron sulfur subunit: MSSIH_1232; anaerobic carbon-monoxide dehydrogenase catalytic subunit: MSSIH_0886.
Step 2: CO <=> Acetyl-CoA. Reaction R09096 (MSSIH_2984, MSSIH_3139, MSSIH_2987, MSSIH_3141, MSSIH_2988, MSSIH_3142), as in step 3 of reaction sequence 3. Alternatively: Acetyl-CoA + Tetrahydrosarcinapterin <=> CoA + 5-Methyl-H4SPT + CO (R10219). Catalysed by acetyl-CoA decarbonylase/synthase, CODH/ACS complex subunit beta: MSSIH_2984, MSSIH_3139; acetyl-CoA decarbonylase/synthase, CODH/ACS complex subunit delta: MSSIH_2987, MSSIH_3141; acetyl-CoA decarbonylase/synthase, CODH/ACS complex subunit gamma: MSSIH_2988, MSSIH_3142.

Reaction sequence 8
Step 1: D-Fructose 6-phosphate <=> D-arabino-Hex-3-ulose 6-phosphate. D-arabino-Hex-3-ulose 6-phosphate <=> D-Fructose 6-phosphate (R05339, EC 5.3.1.27). Catalysed by 6-phospho-3-hexuloisomerase: MSSIH_1568; 3-hexulose-6-phosphate synthase / 6-phospho-3-hexuloisomerase: MSSIH_3802.
Step 2: D-arabino-Hex-3-ulose 6-phosphate <=> D-Ribulose 5-phosphate. D-Ribulose 5-phosphate + Formaldehyde <=> D-arabino-Hex-3-ulose 6-phosphate (R05338, EC 4.1.2.43). Catalysed by bifunctional enzyme Fae/Hps: MSSIH_0039; 3-hexulose-6-phosphate synthase / 6-phospho-3-hexuloisomerase: MSSIH_3802.
Step 3: D-Ribulose 5-phosphate <=> D-Ribose 5-phosphate. D-Ribose 5-phosphate <=> D-Ribulose 5-phosphate (R01056, EC 5.3.1.6). Catalysed by ribose 5-phosphate isomerase A: MSSIH_1440.

Reaction sequence 9
Step 1: Phosphoenolpyruvate + CO2 <=> Oxaloacetate. Orthophosphate + Oxaloacetate <=> H2O + Phosphoenolpyruvate + CO2 (R00345, EC 4.1.1.31). Catalysed by phosphoenolpyruvate carboxylase: MSSIH_2773.
Step 2: Oxaloacetate <=> (S)-Malate. (S)-Malate + NAD+ <=> Oxaloacetate + NADH + H+ (R00342, EC 1.1.1.37). Catalysed by malate dehydrogenase: MSSIH_0701.

Reaction sequence 10 (genes listed for only part of it)
Step 1: Acetyl-CoA <=> Pyruvate. 2 Reduced ferredoxin + Acetyl-CoA + CO2 + 2 H+ <=> 2 Oxidized ferredoxin + Pyruvate + CoA (R01196, EC 1.2.7.1, 1.2.7.11). Catalysed by pyruvate ferredoxin oxidoreductase alpha subunit: MSSIH_3853; pyruvate ferredoxin oxidoreductase beta subunit: MSSIH_2073, MSSIH_3852; pyruvate ferredoxin oxidoreductase delta subunit: MSSIH_3854; pyruvate ferredoxin oxidoreductase gamma subunit: MSSIH_3855; 2-oxoglutarate/2-oxoacid ferredoxin oxidoreductase subunit alpha: MSSIH_2604; 2-oxoglutarate/2-oxoacid ferredoxin oxidoreductase subunit beta: MSSIH_2603.
Step 2: Pyruvate <=> Phosphoenolpyruvate. ATP + Pyruvate + H2O <=> AMP + Phosphoenolpyruvate + Orthophosphate (R00199, EC 2.7.9.2). Catalysed by pyruvate, water dikinase: MSSIH_1955. Alternatively: ATP + Pyruvate + Orthophosphate <=> AMP + Phosphoenolpyruvate + Diphosphate (R00206, EC 2.7.9.1). Catalysed by pyruvate, orthophosphate dikinase: MSSIH_0498.
Step 3: Phosphoenolpyruvate <=> Oxaloacetate. Reaction R00345 (MSSIH_2773), as in step 1 of reaction sequence 9.
Alternative to steps 2-3: Pyruvate <=> Oxaloacetate. ATP + Pyruvate + HCO3- <=> ADP + Orthophosphate + Oxaloacetate (R00344, EC 6.4.1.1). Catalysed by pyruvate carboxylase subunit A: MSSIH_0562; pyruvate carboxylase subunit B: MSSIH_0561.
Step 4: Oxaloacetate <=> (S)-Malate. Reaction R00342 (MSSIH_0701), as in step 2 of reaction sequence 9.
Step 5: (S)-Malate <=> Fumarate. (S)-Malate <=> Fumarate + H2O (R01082, EC 4.2.1.2). Catalysed by fumarate hydratase subunit alpha: MSSIH_1303; fumarate hydratase subunit beta: MSSIH_1302.
Step 6: Fumarate <=> Succinate. Reaction R02164 or R00402. No gene is listed for this step.
Step 7: Succinate <=> Succinyl-CoA. Reaction R00405. No gene is listed for this step.
Step 8: Succinyl-CoA <=> 2-Oxoglutarate. 2 Reduced ferredoxin + Succinyl-CoA + CO2 + 2 H+ <=> 2 Oxidized ferredoxin + 2-Oxoglutarate + CoA (R01197, EC 1.2.7.11, 1.2.7.3). Catalysed by 2-oxoglutarate/2-oxoacid ferredoxin oxidoreductase subunit alpha: MSSIH_2604; 2-oxoglutarate/2-oxoacid ferredoxin oxidoreductase subunit beta: MSSIH_2603.
Step 9: 2-Oxoglutarate <=> Isocitrate. Reaction R00267. No gene is listed for this step.
Step 10: Isocitrate <=> cis-Aconitate. Isocitrate <=> cis-Aconitate + H2O (R01900, EC 4.2.1.3). Catalysed by aconitate hydratase: MSSIH_0203.
Step 11: cis-Aconitate <=> Citrate. Citrate <=> cis-Aconitate + H2O (R01325, EC 4.2.1.3). Catalysed by aconitate hydratase: MSSIH_0203.
Step 12: Citrate <=> (3S)-Citryl-CoA. Reaction R01322. No gene is listed for this step.
Step 13: (3S)-Citryl-CoA <=> Oxaloacetate + Acetyl-CoA. Reaction R00354. No gene is listed for this step.

Reaction sequence 11 (genes listed for only part of it)
Step 1: CO2 + D-Ribulose 1,5-bisphosphate <=> 3-Phospho-D-glycerate. D-Ribulose 1,5-bisphosphate + CO2 + H2O <=> 2 3-Phospho-D-glycerate (R00024, EC 4.1.1.39). Catalysed by ribulose-bisphosphate carboxylase large chain: MSSIH_3750.
Step 2: 3-Phospho-D-glycerate <=> 3-Phospho-D-glyceroyl phosphate. ATP + 3-Phospho-D-glycerate <=> ADP + 3-Phospho-D-glyceroyl phosphate (R01512, EC 2.7.2.3). Catalysed by phosphoglycerate kinase: MSSIH_1007.
Step 3: 3-Phospho-D-glyceroyl phosphate <=> D-Glyceraldehyde 3-phosphate. D-Glyceraldehyde 3-phosphate + Orthophosphate + NAD+ <=> 3-Phospho-D-glyceroyl phosphate + NADH + H+ (R01061, EC 1.2.1.59). Catalysed by glyceraldehyde-3-phosphate dehydrogenase (NAD(P)+) (phosphorylating): MSSIH_2160, MSSIH_2980. Alternatively: D-Glyceraldehyde 3-phosphate + Orthophosphate + NADP+ <=> 3-Phospho-D-glyceroyl phosphate + NADPH + H+ (R01063, EC 1.2.1.59). Catalysed by glyceraldehyde-3-phosphate dehydrogenase (NAD(P)+) (phosphorylating): MSSIH_2160, MSSIH_2980.
Step 4: D-Glyceraldehyde 3-phosphate <=> Glycerone phosphate (R01015, EC 5.3.1.1). Catalysed by triosephosphate isomerase (TIM): MSSIH_0040.
Step 5: D-Glyceraldehyde 3-phosphate + Glycerone phosphate <=> D-Fructose 1,6-bisphosphate. D-Fructose 1,6-bisphosphate <=> Glycerone phosphate + D-Glyceraldehyde 3-phosphate (R01068, EC 4.1.2.13). Catalysed by fructose-bisphosphate aldolase / 6-deoxy-5-ketofructose 1-phosphate synthase: MSSIH_3164; fructose-bisphosphate aldolase / 2-amino-3,7-dideoxy-D-threo-hept-6-ulosonate synthase: MSSIH_0055, MSSIH_0359.
Step 6: D-Fructose 1,6-bisphosphate <=> D-Fructose 6-phosphate. D-Fructose 1,6-bisphosphate + H2O <=> D-Fructose 6-phosphate + Orthophosphate (R00762, EC 3.1.3.11). Catalysed by fructose-1,6-bisphosphatase II: MSSIH_2828.
Step 7: D-Fructose 6-phosphate + D-Glyceraldehyde 3-phosphate <=> D-Erythrose 4-phosphate + D-Xylulose 5-phosphate. Reaction R01067. No gene is listed for this step.
Step 8: D-Erythrose 4-phosphate + Glycerone phosphate <=> Sedoheptulose 1,7-bisphosphate. Reaction R01829. No gene is listed for this step.
Step 9: From the product of step 7: D-Erythrose 4-phosphate + D-Fructose 6-phosphate <=> Sedoheptulose 7-phosphate + D-Glyceraldehyde 3-phosphate. Reaction R08575. No gene is listed for this step.
Step 10: From the product of step 8: Sedoheptulose 1,7-bisphosphate <=> Sedoheptulose 7-phosphate. Reaction R01845. No gene is listed for this step.
Step 11: Sedoheptulose 7-phosphate + D-Glyceraldehyde 3-phosphate <=> D-Ribose 5-phosphate + D-Xylulose 5-phosphate. Reaction R01641. No gene is listed for this step.

The pathway described above: Microbial metabolism in diverse environments - Methanosarcina siciliae HI350
KEGG pathway msz01120
Class: Pathway map
